SRR9275182.asm1 (Gibbons-Lab/2021_microbiome_course_data): Transport, Inner Membrane (part 2 of 2)
Organism: an organism or community that the file does not name
204 reactions and 95 genes.
The model file names no subsystems; reactions are grouped by the subsystem or pathway that their identifiers have in BiGG, VMH, KEGG or MetaCyc, so a group may be only a fragment of its pathway.

reaction | equation | compartment | EC | gene rule | PMID
Nitrate transport via ABC system (periplasm) | ATP [cytosol] + H2O [cytosol] + Nitrate [periplasm] -> ADP [cytosol] + H+ [cytosol] + Nitrate [cytosol] + Phosphate [cytosol] | several | 3.6.3.26 | k141_28_15 | -
Ornithine transport via ABC system (periplasm) | ATP [cytosol] + H2O [cytosol] + Ornithine [periplasm] -> ADP [cytosol] + H+ [cytosol] + Ornithine [cytosol] + Phosphate [cytosol] | several | 3.6.3.21 | k141_62_100 or (k141_62_100 and k141_80_3) or (k141_62_100 and k141_80_3 and k141_80_4) or (k141_36_32 and k141_36_35 and k141_41_13 and k141_80_3) | -
Phosphatidate transport via ABC system (n-C12:0, periplasm) | ATP [cytosol] + H2O [cytosol] + 1,2-didodecanoyl-sn-glycerol 3-phosphate [cytosol] -> ADP [cytosol] + H+ [cytosol] + 1,2-didodecanoyl-sn-glycerol 3-phosphate [periplasm] + Phosphate [cytosol] | several | - | k141_70_4 | -
Phosphatidate transport via ABC system (n-C14:0, periplasm) | ATP [cytosol] + H2O [cytosol] + 1,2-ditetradecanoyl-sn-glycerol 3-phosphate [cytosol] -> ADP [cytosol] + H+ [cytosol] + 1,2-ditetradecanoyl-sn-glycerol 3-phosphate [periplasm] + Phosphate [cytosol] | several | - | k141_70_4 | -
Phosphatidate transport via ABC system (n-C14:1, periplasm) | ATP [cytosol] + H2O [cytosol] + 1,2-ditetradec-7-enoyl-sn-glycerol 3-phosphate [cytosol] -> ADP [cytosol] + H+ [cytosol] + 1,2-ditetradec-7-enoyl-sn-glycerol 3-phosphate [periplasm] + Phosphate [cytosol] | several | - | k141_70_4 | -
Phosphatidate transport via ABC system (n-C16:0, periplasm) | ATP [cytosol] + H2O [cytosol] + 1,2-dihexadecanoyl-sn-glycerol 3-phosphate [cytosol] -> ADP [cytosol] + H+ [cytosol] + 1,2-dihexadecanoyl-sn-glycerol 3-phosphate [periplasm] + Phosphate [cytosol] | several | - | k141_70_4 | -
Phosphatidate transport via ABC system (n-C16:1, periplasm) | ATP [cytosol] + H2O [cytosol] + 1,2-dihexadec-9-enoyl-sn-glycerol 3-phosphate [cytosol] -> ADP [cytosol] + H+ [cytosol] + 1,2-dihexadec-9-enoyl-sn-glycerol 3-phosphate [periplasm] + Phosphate [cytosol] | several | - | k141_70_4 | -
Phosphatidate transport via ABC system (n-C18:0, periplasm) | ATP [cytosol] + H2O [cytosol] + 1,2-dioctadecanoyl-sn-glycerol 3-phosphate [cytosol] -> ADP [cytosol] + H+ [cytosol] + 1,2-dioctadecanoyl-sn-glycerol 3-phosphate [periplasm] + Phosphate [cytosol] | several | - | k141_70_4 | -
Phosphatidate transport via ABC system (n-C18:1, periplasm) | ATP [cytosol] + H2O [cytosol] + 1,2-dioctadec-11-enoyl-sn-glycerol 3-phosphate [cytosol] -> ADP [cytosol] + H+ [cytosol] + 1,2-dioctadec-11-enoyl-sn-glycerol 3-phosphate [periplasm] + Phosphate [cytosol] | several | - | k141_70_4 | -
Phosphatidylethanolamine transport via ABC system (n-C12:0, periplasm) | ATP [cytosol] + H2O [cytosol] + Phosphatidylethanolamine (didodecanoyl, n-C12:0) [cytosol] -> ADP [cytosol] + H+ [cytosol] + Phosphatidylethanolamine (didodecanoyl, n-C12:0) [periplasm] + Phosphate [cytosol] | several | - | k141_70_4 | -
Phosphatidylethanolamine transport via ABC system (n-C14:0, periplasm) | ATP [cytosol] + H2O [cytosol] + Phosphatidylethanolamine (ditetradecanoyl, n-C14:0) [cytosol] -> ADP [cytosol] + H+ [cytosol] + Phosphatidylethanolamine (ditetradecanoyl, n-C14:0) [periplasm] + Phosphate [cytosol] | several | - | k141_70_4 | -
Phosphatidylethanolamine transport via ABC system (n-C14:1, periplasm) | ATP [cytosol] + H2O [cytosol] + Phosphatidylethanolamine (ditetradec-7-enoyl, n-C14:1) [cytosol] -> ADP [cytosol] + H+ [cytosol] + Phosphatidylethanolamine (ditetradec-7-enoyl, n-C14:1) [periplasm] + Phosphate [cytosol] | several | - | k141_70_4 | -
Phosphatidylethanolamine transport via ABC system (n-C16:0, periplasm) | ATP [cytosol] + H2O [cytosol] + Phosphatidylethanolamine (dihexadecanoyl, n-C16:0) [cytosol] -> ADP [cytosol] + H+ [cytosol] + Phosphatidylethanolamine (dihexadecanoyl, n-C16:0) [periplasm] + Phosphate [cytosol] | several | - | k141_70_4 | -
Phosphatidylethanolamine transport via ABC system (n-C16:1, periplasm) | ATP [cytosol] + H2O [cytosol] + Phosphatidylethanolamine (dihexadec-9enoyl, n-C16:1) [cytosol] -> ADP [cytosol] + H+ [cytosol] + Phosphatidylethanolamine (dihexadec-9enoyl, n-C16:1) [periplasm] + Phosphate [cytosol] | several | - | k141_70_4 | -
Phosphatidylethanolamine transport via ABC system (n-C18:0, periplasm) | ATP [cytosol] + H2O [cytosol] + Phosphatidylethanolamine (dioctadecanoyl, n-C18:0) [cytosol] -> ADP [cytosol] + H+ [cytosol] + Phosphatidylethanolamine (dioctadecanoyl, n-C18:0) [periplasm] + Phosphate [cytosol] | several | - | k141_70_4 | -
Phosphatidylethanolamine transport via ABC system (n-C18:1, periplasm) | ATP [cytosol] + H2O [cytosol] + Phosphatidylethanolamine (dioctadec-11-enoyl, n-C18:1) [cytosol] -> ADP [cytosol] + H+ [cytosol] + Phosphatidylethanolamine (dioctadec-11-enoyl, n-C18:1) [periplasm] + Phosphate [cytosol] | several | - | k141_70_4 | -
Phosphatidylglycerol transport via ABC system (n-C12:0, periplasm) | ATP [cytosol] + H2O [cytosol] + Phosphatidylglycerol (didodecanoyl, n-C12:0) [cytosol] -> ADP [cytosol] + H+ [cytosol] + Phosphatidylglycerol (didodecanoyl, n-C12:0) [periplasm] + Phosphate [cytosol] | several | - | k141_70_4 | -
Phosphatidylglycerol transport via ABC system (n-C14:0, periplasm) | ATP [cytosol] + H2O [cytosol] + Phosphatidylglycerol (ditetradecanoyl, n-C14:0) [cytosol] -> ADP [cytosol] + H+ [cytosol] + Phosphatidylglycerol (ditetradecanoyl, n-C14:0) [periplasm] + Phosphate [cytosol] | several | - | k141_70_4 | -
Phosphatidylglycerol transport via ABC system (n-C14:1, periplasm) | ATP [cytosol] + H2O [cytosol] + Phosphatidylglycerol (ditetradec-7-enoyl, n-C14:1) [cytosol] -> ADP [cytosol] + H+ [cytosol] + Phosphatidylglycerol (ditetradec-7-enoyl, n-C14:1) [periplasm] + Phosphate [cytosol] | several | - | k141_70_4 | -
Phosphatidylglycerol transport via ABC system (n-C16:0, periplasm) | ATP [cytosol] + H2O [cytosol] + Phosphatidylglycerol (dihexadecanoyl, n-C16:0) [cytosol] -> ADP [cytosol] + H+ [cytosol] + Phosphatidylglycerol (dihexadecanoyl, n-C16:0) [periplasm] + Phosphate [cytosol] | several | - | k141_70_4 | -
Phosphatidylglycerol transport via ABC system (n-C16:1, periplasm) | ATP [cytosol] + H2O [cytosol] + Phosphatidylglycerol (dihexadec-9-enoyl, n-C16:1) [cytosol] -> ADP [cytosol] + H+ [cytosol] + Phosphatidylglycerol (dihexadec-9-enoyl, n-C16:1) [periplasm] + Phosphate [cytosol] | several | - | k141_70_4 | -
Phosphatidylglycerol transport via ABC system (n-C18:0, periplasm) | ATP [cytosol] + H2O [cytosol] + Phosphatidylglycerol (dioctadecanoyl, n-C18:0) [cytosol] -> ADP [cytosol] + H+ [cytosol] + Phosphatidylglycerol (dioctadecanoyl, n-C18:0) [periplasm] + Phosphate [cytosol] | several | - | k141_70_4 | -
Phosphatidylglycerol transport via ABC system (n-C18:1, periplasm) | ATP [cytosol] + H2O [cytosol] + Phosphatidylglycerol (dioctadec-11-enoyl, n-C18:1) [cytosol] -> ADP [cytosol] + H+ [cytosol] + Phosphatidylglycerol (dioctadec-11-enoyl, n-C18:1) [periplasm] + Phosphate [cytosol] | several | - | k141_70_4 | -
Phosphatidylglycerophosphate transport via ABC system (n-C12:0, periplasm) | ATP [cytosol] + H2O [cytosol] + Phosphatidylglycerophosphate (didodecanoyl, n-C12:0) [cytosol] -> ADP [cytosol] + H+ [cytosol] + Phosphatidylglycerophosphate (didodecanoyl, n-C12:0) [periplasm] + Phosphate [cytosol] | several | - | k141_70_4 | -
Phosphatidylglycerophosphate transport via ABC system (n-C14:0, periplasm) | ATP [cytosol] + H2O [cytosol] + Phosphatidylglycerophosphate (ditetradecanoyl, n-C14:0) [cytosol] -> ADP [cytosol] + H+ [cytosol] + Phosphatidylglycerophosphate (ditetradecanoyl, n-C14:0) [periplasm] + Phosphate [cytosol] | several | - | k141_70_4 | -
Phosphatidylglycerophosphate transport via ABC system (n-C14:1, periplasm) | ATP [cytosol] + H2O [cytosol] + Phosphatidylglycerophosphate (ditetradec-7-enoyl, n-C14:1) [cytosol] -> ADP [cytosol] + H+ [cytosol] + Phosphatidylglycerophosphate (ditetradec-7-enoyl, n-C14:1) [periplasm] + Phosphate [cytosol] | several | - | k141_70_4 | -
Phosphatidylglycerophosphate transport via ABC system (n-C16:0, periplasm) | ATP [cytosol] + H2O [cytosol] + Phosphatidylglycerophosphate (dihexadecanoyl, n-C16:0) [cytosol] -> ADP [cytosol] + H+ [cytosol] + Phosphatidylglycerophosphate (dihexadecanoyl, n-C16:0) [periplasm] + Phosphate [cytosol] | several | - | k141_70_4 | -
Phosphatidylglycerophosphate transport via ABC system (n-C16:1, periplasm) | ATP [cytosol] + H2O [cytosol] + Phosphatidylglycerophosphate (dihexadec-9-enoyl, n-C16:1) [cytosol] -> ADP [cytosol] + H+ [cytosol] + Phosphatidylglycerophosphate (dihexadec-9-enoyl, n-C16:1) [periplasm] + Phosphate [cytosol] | several | - | k141_70_4 | -
Phosphatidylglycerophosphate transport via ABC system (n-C18:0, periplasm) | ATP [cytosol] + H2O [cytosol] + Phosphatidylglycerophosphate (dioctadecanoyl, n-C18:0) [cytosol] -> ADP [cytosol] + H+ [cytosol] + Phosphatidylglycerophosphate (dioctadecanoyl, n-C18:0) [periplasm] + Phosphate [cytosol] | several | - | k141_70_4 | -
Phosphatidylglycerophosphate transport via ABC system (n-C18:1, periplasm) | ATP [cytosol] + H2O [cytosol] + Phosphatidylglycerophosphate (dioctadec-11-enoyl, n-C18:1) [cytosol] -> ADP [cytosol] + H+ [cytosol] + Phosphatidylglycerophosphate (dioctadec-11-enoyl, n-C18:1) [periplasm] + Phosphate [cytosol] | several | - | k141_70_4 | -
L-phenylalanine reversible transport via proton symport (periplasm) | H+ [periplasm] + L-Phenylalanine [periplasm] -> H+ [cytosol] + L-Phenylalanine [cytosol] | several | - | k141_70_29 | -
Na+/Propionate symporter (periplasm) | Sodium [periplasm] + Propionate (n-C3:0) [periplasm] -> Sodium [cytosol] + Propionate (n-C3:0) [cytosol] | several | - | k141_46_56 | -
L-proline transport via ABC system (periplasm) | ATP [cytosol] + H2O [cytosol] + L-Proline [periplasm] -> ADP [cytosol] + H+ [cytosol] + Phosphate [cytosol] + L-Proline [cytosol] | several | - | k141_18_8 or k141_62_84 or (k141_36_33 and k141_41_14 and k141_41_16) or (k141_26_93 and k141_26_94 and k141_26_95 and k141_26_96) | -
L-proline reversible transport via proton symport (periplasm) | H+ [periplasm] + L-Proline [periplasm] -> H+ [cytosol] + L-Proline [cytosol] | several | - | k141_41_23 or k141_70_29 | -
Na+/Proline-L symporter (periplasm) | Sodium [periplasm] + L-Proline [periplasm] -> Sodium [cytosol] + L-Proline [cytosol] | several | - | k141_46_56 | -
Putrescine transport via ABC system (periplasm) | ATP [cytosol] + H2O [cytosol] + Putrescine [periplasm] -> ADP [cytosol] + H+ [cytosol] + Phosphate [cytosol] + Putrescine [cytosol] | several | 3.6.3.31 | k141_28_68 or k141_41_84 or k141_80_10 or k141_9_14 or (k141_28_68 and k141_42_119) or (k141_28_68 and k141_62_49) | -
Putrescine transport in via proton symport | H+ [periplasm] + Putrescine [periplasm] -> H+ [cytosol] + Putrescine [cytosol] | several | - | k141_62_68 | -
Quinate transport (periplasm) | Quinate [periplasm] <-> Quinate [cytosol] | several | - | - | -
Quinateproton symport transport | H+ [periplasm] + Quinate [periplasm] -> H+ [cytosol] + Quinate [cytosol] | several | - | k141_67_59 | -
R 3 Hydroxy acid transport diffusion C142   periplasm | 3 hydroxy 5Z 8Z tetradecedienic acid [periplasm] <-> 3 hydroxy 5Z 8Z tetradecedienic acid [cytosol] | several | - | - | -
D-ribose transport via ABC system (periplasm) | ATP [cytosol] + H2O [cytosol] + D-Ribose [periplasm] -> ADP [cytosol] + H+ [cytosol] + Phosphate [cytosol] + D-Ribose [cytosol] | several | 3.6.3.17 | k141_26_64 or (k141_26_64 and k141_41_1) or (k141_10_10 and k141_41_2 and k141_49_9) or (k141_26_64 and k141_41_2 and k141_41_4) or (k141_41_1 and k141_41_2 and k141_41_4) or (k141_41_2 and k141_41_3 and k141_41_4) or (k141_41_1 and k141_41_2 and k141_41_3 and k141_41_4) | -
Salmochelin S4 transport via ABC system periplasm | ATP [cytosol] + H2O [cytosol] + Salmochelin-S4 [cytosol] -> ADP [cytosol] + H+ [cytosol] + Phosphate [cytosol] + Salmochelin-S4 [periplasm] | several | - | k141_70_5 | -
Shikimate transport in via proton symport (periplasm) | H+ [periplasm] + Shikimate [periplasm] -> H+ [cytosol] + Shikimate [cytosol] | several | - | k141_67_59 | -
Sulfite transport via ABC system (periplasm) | ATP [cytosol] + H2O [cytosol] + Sulfite [periplasm] -> ADP [cytosol] + H+ [cytosol] + Phosphate [cytosol] + Sulfite [cytosol] | several | - | k141_28_68 or (k141_28_68 and k141_42_119) | -
Sucrose transport via PEP:Pyr  (periplasm) | Phosphoenolpyruvate [cytosol] + Sucrose [periplasm] -> Pyruvate [cytosol] + Sucrose 6-phosphate [cytosol] | several | - | k141_26_3 or k141_28_119 | -
Trinitrotoluene transport via diffusion  periplasm to cytosol  irreversible | 2 4 6 Trinitrotoluene [periplasm] -> 2 4 6 Trinitrotoluene [cytosol] | several | - | - | -
Trehalose transport via PEP:Pyr PTS (periplasm) | Phosphoenolpyruvate [cytosol] + Trehalose [periplasm] -> Pyruvate [cytosol] + Alpha,alpha'-Trehalose 6-phosphate [cytosol] | several | 2.7.1.69 | k141_28_119 | -
L-tryptophan reversible transport via proton symport (periplasm) | H+ [periplasm] + L-Tryptophan [periplasm] -> H+ [cytosol] + L-Tryptophan [cytosol] | several | - | k141_70_29 | -
L-tyrosine reversible transport via proton symport (periplasm) | H+ [periplasm] + L-Tyrosine [periplasm] -> H+ [cytosol] + L-Tyrosine [cytosol] | several | - | k141_70_29 | -
UHBZ1t LPAREN pp RPAREN | 4-Hydroxybenzoate [periplasm] + H+ [periplasm] -> 4-Hydroxybenzoate [cytosol] + H+ [cytosol] | several | - | k141_42_70 | -
Uric acid transporter | H+ [periplasm] + Urate [periplasm] -> H+ [cytosol] + Urate [cytosol] | several | - | k141_52_45 | -
Uracil transport in via proton symport (periplasm) | H+ [periplasm] + Uracil [periplasm] -> H+ [cytosol] + Uracil [cytosol] | several | - | k141_52_45 or k141_52_66 | -
Urea transport via facilitate diffusion (periplasm) | Urea [periplasm] <-> Urea [cytosol] | several | - | k141_28_118 | -
Xanthine transport in via proton symport (periplasm) | H+ [periplasm] + Xanthine [periplasm] -> H+ [cytosol] + Xanthine [cytosol] | several | - | k141_52_45 or k141_52_66 | -
D-xylose transport via ABC system (periplasm) | ATP [cytosol] + H2O [cytosol] + D-Xylose [periplasm] -> ADP [cytosol] + H+ [cytosol] + Phosphate [cytosol] + D-Xylose [cytosol] | several | - | (k141_26_64 and k141_26_65) or (k141_26_63 and k141_26_64 and k141_26_65) | -
D-xylose transport in via proton symport (periplasm) | H+ [periplasm] + D-Xylose [periplasm] -> H+ [cytosol] + D-Xylose [cytosol] | several | - | k141_10_15 | -
Autoinducer-2 ABC transporter | ATP [cytosol] + H2O [cytosol] + (2R,4S)-2-methyl-2,3,3,4-tetrahydroxytetrahydrofuran [periplasm] -> ADP [cytosol] + H+ [cytosol] + (2R,4S)-2-methyl-2,3,3,4-tetrahydroxytetrahydrofuran [cytosol] + Phosphate [cytosol] | several | - | k141_41_1 and k141_51_24 | -
Quorum signal AI-2 exporter | (2R,4S)-2-methyl-2,3,3,4-tetrahydroxytetrahydrofuran [cytosol] -> (2R,4S)-2-methyl-2,3,3,4-tetrahydroxytetrahydrofuran [periplasm] | several | - | - | -
Arsenate reversible transport via symport (periplasm) | Arsenate [periplasm] + H+ [periplasm] -> Arsenate [cytosol] + H+ [cytosol] | several | - | k141_52_60 | -
Arsenate transporter via sodium antiport (periplasm) | Arsenate [cytosol] + Sodium [periplasm] -> Arsenate [periplasm] + Sodium [cytosol] | several | - | k141_52_122 | -
Choline transport via ABC system (periplasm) | ATP [cytosol] + Choline [periplasm] + H2O [cytosol] -> ADP [cytosol] + Choline [cytosol] + H+ [cytosol] + Phosphate [cytosol] | several | - | k141_51_20 | -
Choline transport via proton antiport (periplasm) | Choline [cytosol] + H+ [periplasm] -> Choline [periplasm] + H+ [cytosol] | several | - | - | -
D-carnitine transport via ABC system (periplasm) | ATP [cytosol] + D-Carnitine [periplasm] + H2O [cytosol] -> ADP [cytosol] + D-Carnitine [cytosol] + H+ [cytosol] + Phosphate [cytosol] | several | - | k141_18_8 | -
L-carnitine/D-carnitine antiporter (periplasm) | D-Carnitine [cytosol] + L-Carnitine [periplasm] -> D-Carnitine [periplasm] + L-Carnitine [cytosol] | several | - | - | -
D-carnitine outward transport (H+ antiport) | D-Carnitine [periplasm] + H+ [periplasm] -> D-Carnitine [cytosol] + H+ [cytosol] | several | - | k141_41_23 | -
Chromate transport via ABC system (periplasm) | ATP [cytosol] + Chromate [periplasm] + H2O [cytosol] -> ADP [cytosol] + Chromate [cytosol] + H+ [cytosol] + Phosphate [cytosol] | several | - | k141_28_68 or (k141_28_68 and k141_42_119) | -
Chromate transport out via proton antiport (cytoplasm to periplasm) | Chromate [cytosol] + H+ [periplasm] -> Chromate [periplasm] + H+ [cytosol] | several | - | - | -
L-cysteine export via ABC system (cytoplasm to periplasm) | ATP [cytosol] + L-Cysteine [cytosol] + H2O [cytosol] -> ADP [cytosol] + L-Cysteine [periplasm] + H+ [cytosol] + Phosphate [cytosol] | several | 3.6.3.21 | k141_10_16 or (k141_0_2 and k141_10_16) or (k141_10_16 and k141_70_4) | -
L-cysteine uptake via ABC system (periplasm) | ATP [cytosol] + L-Cysteine [periplasm] + H2O [cytosol] -> ADP [cytosol] + L-Cysteine [cytosol] + H+ [cytosol] + Phosphate [cytosol] | several | 3.6.3.21 | (k141_36_32 and k141_36_34 and k141_36_35) or (k141_36_34 and k141_36_35 and k141_80_4) | -
D-arabinose transport via ABC system (periplasm) | D Arabinose [periplasm] + ATP [cytosol] + H2O [cytosol] -> ADP [cytosol] + D Arabinose [cytosol] + H+ [cytosol] + Phosphate [cytosol] | several | - | k141_26_61 or k141_26_64 | -
D-arabinose transport via proton antiport (periplasm) | D Arabinose [cytosol] + H+ [periplasm] -> D Arabinose [periplasm] + H+ [cytosol] | several | - | - | -
D-arabinose transport via proton symport (periplasm) | D Arabinose [periplasm] + H+ [periplasm] -> D Arabinose [cytosol] + H+ [cytosol] | several | - | k141_26_2 | -
Formate transport via proton symport (uptake only, periplasm) | Formate [periplasm] + H+ [periplasm] -> Formate [cytosol] + H+ [cytosol] | several | - | k141_62_189 | -
Formate transport via diffusion (cytoplasm to periplasm) | Formate [cytosol] -> Formate [periplasm] | several | - | k141_62_189 | -
Glycine betaine transport via ABC system (periplasm) | ATP [cytosol] + Glycine betaine [periplasm] + H2O [cytosol] -> ADP [cytosol] + Glycine betaine [cytosol] + H+ [cytosol] + Phosphate [cytosol] | several | - | k141_51_20 | -
Glycine betaine transport via proton antiport (periplasm) | Glycine betaine [cytosol] + H+ [periplasm] -> Glycine betaine [periplasm] + H+ [cytosol] | several | - | - | -
Glycine betaine transport via proton symport (periplasm) | Glycine betaine [periplasm] + H+ [periplasm] -> Glycine betaine [cytosol] + H+ [cytosol] | several | - | k141_41_23 | -
Glycine transport in via proton symport (periplasm) | Glycine [periplasm] + H+ [periplasm] -> Glycine [cytosol] + H+ [cytosol] | several | - | k141_70_25 | -
Glycine transport via facillitated diffusion | Glycine [cytosol] <-> Glycine [periplasm] | several | - | k141_28_118 | -
Glutathione export via ABC system (cytoplasm to periplasm) | ATP [cytosol] + Reduced glutathione [cytosol] + H2O [cytosol] -> ADP [cytosol] + Reduced glutathione [periplasm] + H+ [cytosol] + Phosphate [cytosol] | several | - | k141_10_16 or k141_70_4 or (k141_0_2 and k141_10_16) or (k141_10_16 and k141_70_4) | -
Reduced glutathione via ABC system (periplasm) | ATP [cytosol] + Reduced glutathione [periplasm] + H2O [cytosol] -> ADP [cytosol] + Reduced glutathione [cytosol] + H+ [cytosol] + Phosphate [cytosol] | several | - | (k141_42_100 and k141_42_61 and k141_42_62) or (k141_42_100 and k141_42_61 and k141_42_62 and k141_42_63) | -
L-isoleucine transport via ABC system (periplasm) | ATP [cytosol] + H2O [cytosol] + L-Isoleucine [periplasm] -> ADP [cytosol] + H+ [cytosol] + L-Isoleucine [cytosol] + Phosphate [cytosol] | several | - | (k141_36_33 and k141_41_14 and k141_41_16) or (k141_26_93 and k141_26_94 and k141_26_95 and k141_26_96) | -
L-isoleucine transport out via proton antiport (periplasm) | H+ [periplasm] + L-Isoleucine [cytosol] -> H+ [cytosol] + L-Isoleucine [periplasm] | several | - | k141_43_65 | -
L-isoleucine reversible transport via proton symport (periplasm) | H+ [periplasm] + L-Isoleucine [periplasm] -> H+ [cytosol] + L-Isoleucine [cytosol] | several | - | k141_54_8 | -
Lactose transport via proton aniport (periplasm) | H+ [periplasm] + Lactose [cytosol] -> H+ [cytosol] + Lactose [periplasm] | several | - | - | -
Lactose transport via proton symport (periplasm) | H+ [periplasm] + Lactose [periplasm] -> H+ [cytosol] + Lactose [cytosol] | several | - | k141_36_62 | -
L-leucine transport via ABC system (periplasm) | ATP [cytosol] + H2O [cytosol] + L-Leucine [periplasm] -> ADP [cytosol] + H+ [cytosol] + L-Leucine [cytosol] + Phosphate [cytosol] | several | - | (k141_36_33 and k141_41_14 and k141_41_16) or (k141_26_93 and k141_26_94 and k141_26_95 and k141_26_96) | -
L-leucine transport out via proton antiport (periplasm) | H+ [periplasm] + L-Leucine [cytosol] -> H+ [cytosol] + L-Leucine [periplasm] | several | - | k141_43_65 | -
L-leucine reversible transport via proton symport (periplasm) | H+ [periplasm] + L-Leucine [periplasm] -> H+ [cytosol] + L-Leucine [cytosol] | several | - | k141_54_8 | -
L-methionine transport via ABC system (periplasm) | ATP [cytosol] + H2O [cytosol] + L-Methionine [periplasm] -> ADP [cytosol] + H+ [cytosol] + L-Methionine [cytosol] + Phosphate [cytosol] | several | - | k141_52_117 or (k141_52_116 and k141_52_117) or (k141_36_33 and k141_41_14 and k141_41_16) | -
L-methionine tranport out via proton antiport (periplasm) | H+ [periplasm] + L-Methionine [cytosol] -> H+ [cytosol] + L-Methionine [periplasm] | several | - | k141_43_65 | -
Manganese transport in via permease (no H+) | Manganese [cytosol] -> Manganese [periplasm] | several | - | k141_28_97 | -
Manganese (Mn+2) transport in via proton symport (periplasm) | H+ [periplasm] + Manganese [periplasm] -> H+ [cytosol] + Manganese [cytosol] | several | - | k141_10_5 or k141_62_177 | -
Spermidine transport via ABC system (periplasm) | ATP [cytosol] + H2O [cytosol] + Spermidine [periplasm] -> ADP [cytosol] + H+ [cytosol] + Phosphate [cytosol] + Spermidine [cytosol] | several | 3.6.3.31 | k141_28_68 or k141_9_14 or (k141_28_68 and k141_42_119) or (k141_28_68 and k141_62_49) | -
Spermidine transport out via proton antiport (periplasm) | H+ [periplasm] + Spermidine [cytosol] -> H+ [cytosol] + Spermidine [periplasm] | several | - | - | -
L-threonine transport via ABC system (periplasm) | ATP [cytosol] + H2O [cytosol] + L-Threonine [periplasm] -> ADP [cytosol] + H+ [cytosol] + Phosphate [cytosol] + L-Threonine [cytosol] | several | - | k141_26_93 and k141_26_94 and k141_26_95 and k141_26_96 | -
L-threonine efflux transport via proton antiport (periplasm) | H+ [periplasm] + L-Threonine [cytosol] -> H+ [cytosol] + L-Threonine [periplasm] | several | - | k141_43_61 | -
L-valine transport via ABC system (periplasm) | ATP [cytosol] + H2O [cytosol] + L-Valine [periplasm] -> ADP [cytosol] + H+ [cytosol] + Phosphate [cytosol] + L-Valine [cytosol] | several | - | (k141_36_33 and k141_41_14 and k141_41_16) or (k141_26_93 and k141_26_94 and k141_26_95 and k141_26_96) | -
L-valine transport out via proton antiport (periplasm) | H+ [periplasm] + L-Valine [cytosol] -> H+ [cytosol] + L-Valine [periplasm] | several | - | k141_43_65 | -
L-valine reversible transport via proton symport (periplasm) | H+ [periplasm] + L-Valine [periplasm] -> H+ [cytosol] + L-Valine [cytosol] | several | - | k141_54_8 | -